One subsystem of KBase model GCF_000215975.1, a genome-scale metabolic model of Thermodesulfobacterium geofontis OPF15: 3 reactions and 3 genes.
The model file names no subsystems; reactions are grouped by the subsystem or pathway that their identifiers have in BiGG, VMH, KEGG or MetaCyc, so a group may be only a fragment of its pathway.

reaction | equation | compartment | EC | gene rule | PMID
UDP-N-acetylmuramate:L-alanine ligase (ADP-forming) | ATP + L-Alanine + UDP-MurNAc -> ADP + Phosphate + H+ + UDP-N-acetylmuramoyl-L-alanine | cytosol | 6.3.2.8 | TOPB45_RS04860 | -
UDP-N-acetylmuramoyl-L-alanine:D-glutamate ligase(ADP-forming) | ATP + D-Glutamate + UDP-N-acetylmuramoyl-L-alanine -> ADP + Phosphate + H+ + UDP-N-acetylmuramoyl-L-alanyl-D-glutamate | cytosol | 6.3.2.9 | TOPB45_RS04850 | -
glutamate racemase | L-Glutamate <-> D-Glutamate | cytosol | 5.1.1.3 | TOPB45_RS00695 | -

Genes: TOPB45_RS04860, TOPB45_RS04850, TOPB45_RS00695

Subsystem: D-Glutamine and D-glutamate metabolism